One subsystem of SRR9274678.asm1 (Gibbons-Lab/2021_microbiome_course_data), a genome-scale metabolic model of an organism or community that the file does not name: 20 reactions.
The model file names no subsystems; reactions are grouped by the subsystem or pathway that their identifiers have in BiGG, VMH, KEGG or MetaCyc, so a group may be only a fragment of its pathway.

reaction | equation | compartment | EC | gene rule | PMID
2 5 diketo D gluconate transport via diffusion  extracellular to periplasm | 2,5-diketo-D-gluconate [extracellular space] ⇌ 2,5-diketo-D-gluconate [periplasm] | several | - | - | -
Ketogluconate transport via diffusion  extracellular to periplasm | 2-Dehydro-D-gluconate [extracellular space] ⇌ 2-Dehydro-D-gluconate [periplasm] | several | - | - | -
3OXOADPt LPAREN ex RPAREN | 3-Oxoadipate [extracellular space] ⇌ 3-Oxoadipate [periplasm] | several | - | - | -
4-Hydroxybenzoate transport (extracellular) | 4-Hydroxybenzoate [extracellular space] ⇌ 4-Hydroxybenzoate [periplasm] | several | - | - | -
Beta Alaninamide transport via diffusion  extracellular to periplasm | Beta Alaninamide [extracellular space] ⇌ Beta Alaninamide [periplasm] | several | - | - | -
Benzyl alcohol transport via diffusion (extraorganism to periplasm) | Benzyl alcohol [periplasm] ⇌ Benzyl alcohol [extracellular space] | several | - | - | -
Co transport via diffusion (extracellular to periplasm) | Carbon monoxide [extracellular space] ⇌ Carbon monoxide [periplasm] | several | - | none (spontaneous) | -
Creatine transport via diffusion  extracellular to periplasm | Creatine cytosol [extracellular space] ⇌ Creatine cytosol [periplasm] | several | - | - | -
Creatinine transport via diffusion  extracellular to periplasm | Creatinine [extracellular space] ⇌ Creatinine [periplasm] | several | - | - | -
Ferric-dicitrate transport via ton system (extracellular) | Fe(III)dicitrate [extracellular space] + H+ [periplasm] → Fe(III)dicitrate [periplasm] + H+ [cytosol] | several | - | - | -
Fe-enterobactin transport via ton system (extracellular) | Fe-enterobactin [extracellular space] + H+ [periplasm] → Fe-enterobactin [periplasm] + H+ [cytosol] | several | - | - | -
Glutarate transport via diffusion  extracellular to periplasm | Glutarate [extracellular space] ⇌ Glutarate [periplasm] | several | - | - | -
Bicarbonate transport via diffusion (extracellular to periplasm) | Bicarbonate [extracellular space] ⇌ Bicarbonate [periplasm] | several | - | - | -
Indole 3 acetate transport  exterior | Indole 3 acetate [periplasm] ⇌ Indole 3 acetate [extracellular space] | several | - | - | -
Maltohexaose transport via diffusion (extracellular to periplasm) irreversible | Maltohexaose [extracellular space] → Maltohexaose [periplasm] | several | - | - | -
MaltoseMaltotriose transport via diffusion (extracellular to periplasm) irreversible | Maltose [extracellular space] → Maltose [periplasm] | several | - | - | -
Phenylethanol transport difusion | Phenylethyl alcohol [extracellular space] ⇌ Phenylethyl alcohol [periplasm] | several | - | - | -
R 3 Hydroxy acid transport diffusion C142  extracellularperiplasm | 3 hydroxy 5Z 8Z tetradecedienic acid [periplasm] ⇌ 3 hydroxy 5Z 8Z tetradecedienic acid [extracellular space] | several | - | - | -
Salmochelin S4 Fe III transport via ton system extracellular | H+ [periplasm] + Salmochelin-S4-Fe-III [extracellular space] → H+ [cytosol] + Salmochelin-S4-Fe-III [periplasm] | several | - | - | -
Trinitrotoluene transport via diffusion  extracellular to periplasm  irreversible | 2 4 6 Trinitrotoluene [extracellular space] → 2 4 6 Trinitrotoluene [periplasm] | several | - | - | -

Subsystem: Transport, Outer Membrane